Selenoamino acid metabolism in Klebsiella pneumoniae VAKPC278
Subsystem of AGORA2 Klebsiella pneumoniae VAKPC278, a genome-scale metabolic model of Klebsiella pneumoniae VAKPC278, version 2.01. It holds 5 reactions and 9 genes.
Reactions are grouped by the subsystem they have in other AGORA2 strains.

reaction | equation | compartment | EC | gene rule | PMID
HMR_7137: Cystathionine Gamma-Lyase | H2O + selenomethionine <=> 2-Oxobutanoate + Methaneselenol + Ammonium | cytoplasm | 4.4.1.1 | 1284827.3.1368.peg | -
SEAHCYSHYD: Se-Adenosylselenohomocysteine Hydrolase | H2O + Se-Adenosylselenohomocysteine => Adenosine + Selenohomocysteine | cytoplasm | 3.3.1.1 | WP_002893884.1 or WP_002890202.1 or Y976_RS03880 | -
SELCYSTS: Selanocystathionine Beta-Synthase | Selenohomocysteine + L-serine => H2O + Selenocystathionine | cytoplasm | 4.2.1.22 | WP_004150913.1 or Y976_RS12515 | -
SELNPS: Selenophosphate Synthase | ATP + H2O + Selenide => AMP + phosphate + Selenophosphate | cytoplasm | 2.7.9.3 | Y976_RS22950 or WP_002920552.1 | -
SELCYSS: selenocysteine synthase | Selenophosphate + L-Seryl-tRNA(Sec) => H+ + phosphate + L-Selenocysteinyl-tRNA(Sec) | cytoplasm | 2.9.1.1 | WP_004151211.1 | -

Genes: 1284827.3.1368.peg, WP_002893884.1, WP_002890202.1, Y976_RS03880, WP_004151211.1, WP_004150913.1, Y976_RS12515, Y976_RS22950, WP_002920552.1